Lactobacillus paucivorans strain DSM 22467 (Tjmoutinho/Lactobacillus): Streptomycin biosynthesis
Organism: Levilactobacillus paucivorans
3 reactions and 4 genes.
The model file names no subsystems; reactions are grouped by the subsystem or pathway that their identifiers have in BiGG, VMH, KEGG or MetaCyc, so a group may be only a fragment of its pathway.

- H2O + Inositol 3-phosphate -> Phosphate + L-Inositol in the cytosol. 1D-myo-Inositol 3-phosphate phosphohydrolase (EC 3.1.3.25), encoded by 616990_._3_._peg_._695.
- ATP + Streptomycin <-> ADP + Streptomycin 6-phosphate in the cytosol. ATP:streptomycin 6-phosphotransferase (EC 2.7.1.72), encoded by 616990_._3_._peg_._1232 or 616990_._3_._peg_._637.
- ATP + D-Glucose <-> ADP + H+ + D-glucose-6-phosphate in the cytosol. ATP:D-glucose 6-phosphotransferase (EC 2.7.1.1, 2.7.1.2), encoded by 616990_._3_._peg_._1503.